A KEGG organism pathway
Organism: Methylorubrum extorquens PA1 (Prokaryotes > Bacteria > Alphaproteobacteria > Methylorubrum)
Genes are placed on KEGG's reference pathway by orthology. The organism may not use every step.

[Reaction sequence 1]
(1) L-Aspartate => Iminoaspartate. L-Aspartate + Oxygen <=> Iminoaspartate + Hydrogen peroxide (R00481, EC 1.4.3.16). Catalysed by L-aspartate oxidase: Mext_2645.
(2) Iminoaspartate => Quinolinate. Quinolinate + 2 H2O + Orthophosphate <=> Iminoaspartate + Glycerone phosphate (R04292, EC 2.5.1.72). Catalysed by quinolinate synthase: Mext_2644.
(3) Quinolinate => Nicotinate D-ribonucleotide. Nicotinate D-ribonucleotide + Diphosphate + CO2 <=> Quinolinate + 5-Phospho-alpha-D-ribose 1-diphosphate (R03348, EC 2.4.2.19). Catalysed by nicotinate-nucleotide pyrophosphorylase (carboxylating): Mext_2646.
(4) Nicotinate D-ribonucleotide <=> Deamino-NAD+. ATP + Nicotinate D-ribonucleotide <=> Diphosphate + Deamino-NAD+ (R03005, EC 2.7.7.18). Catalysed by nicotinate-nucleotide adenylyltransferase: Mext_2869.
(5) Deamino-NAD+ => NAD+. ATP + Deamino-NAD+ + L-Glutamine + H2O <=> AMP + Diphosphate + NAD+ + L-Glutamate (R00257, EC 6.3.5.1). Catalysed by NAD+ synthase (glutamine-hydrolysing): Mext_4035.

[Further reactions]
Succinate semialdehyde => Succinate. Succinate semialdehyde + NAD+ + H2O <=> Succinate + NADH + H+ (R00713, EC 1.2.1.16). Catalysed by succinate-semialdehyde dehydrogenase / glutarate-semialdehyde dehydrogenase: Mext_4206.
Succinate semialdehyde => Succinate. Succinate semialdehyde + NADP+ + H2O <=> Succinate + NADPH + H+ (R00714, EC 1.2.1.16, 1.2.1.79). Catalysed by succinate-semialdehyde dehydrogenase / glutarate-semialdehyde dehydrogenase: Mext_4206.
Nicotinate D-ribonucleotide <=> Nicotinate. Nicotinate D-ribonucleotide + Diphosphate + ADP + Orthophosphate <=> Nicotinate + 5-Phospho-alpha-D-ribose 1-diphosphate + ATP + H2O + H+ (R01724, EC 6.3.4.21). Catalysed by nicotinate phosphoribosyltransferase: Mext_4562.
Nicotinate D-ribonucleotide => Nicotinate D-ribonucleoside. Nicotinate D-ribonucleotide + H2O <=> Nicotinate D-ribonucleoside + Orthophosphate (R03346, EC 3.1.3.5). Catalysed by 5'/3'-nucleotidase: Mext_4233; 5'-nucleotidase / UDP-sugar diphosphatase: Mext_1472.
Nicotinate D-ribonucleoside <=> Nicotinate. Nicotinate D-ribonucleoside + Orthophosphate <=> Nicotinate + alpha-D-Ribose 1-phosphate + H+ (R02295, EC 2.4.2.1). Catalysed by purine-nucleoside phosphorylase: Mext_2966.
Deamino-NAD+ => Nicotinate D-ribonucleotide. Deamino-NAD+ + H2O <=> AMP + Nicotinate D-ribonucleotide (R03004, EC 3.6.1.22, 3.6.1.9). Catalysed by NAD+ diphosphatase: Mext_4447; nucleoside triphosphate diphosphatase: Mext_3913.
Nicotinamide => Nicotinate. Nicotinamide + H2O <=> Nicotinate + Ammonia (R01268, EC 3.5.1.19). Catalysed by nicotinamidase/pyrazinamidase: Mext_3904.
NAD+ => Nicotinamide D-ribonucleotide. NAD+ + H2O <=> AMP + Nicotinamide D-ribonucleotide (R00103, EC 3.6.1.22, 3.6.1.9). Catalysed by NAD+ diphosphatase: Mext_4447; nucleoside triphosphate diphosphatase: Mext_3913.
Nicotinamide D-ribonucleotide <=> NAD+. ATP + Nicotinamide D-ribonucleotide <=> Diphosphate + NAD+ (R00137, EC 2.7.7.18). Catalysed by nicotinate-nucleotide adenylyltransferase: Mext_2869.
NAD+ => NADP+. ATP + NAD+ <=> ADP + NADP+ (R00104, EC 2.7.1.23). Catalysed by NAD+ kinase: Mext_0549.
NAD+ => Nicotinamide. NAD+ + Histone N6-acetyl-L-lysine + H2O <=> Nicotinamide + Histone-L-lysine + O-Acetyl-ADP-ribose + H+ (R10633, EC 2.3.1.286). Catalysed by NAD-dependent protein deacetylase/lipoamidase: Mext_2216.
NAD+ => Nicotinamide. NAD+ + Protein N6-acetyl-L-lysine + H2O <=> Nicotinamide + Protein lysine + O-Acetyl-ADP-ribose + H+ (R10634, EC 2.3.1.286). Catalysed by NAD-dependent protein deacetylase/lipoamidase: Mext_2216.
NAD+ <=> NADP+. NADPH + NAD+ + H+ <=> NADP+ + NADH + H+ (R13176, EC 7.1.1.1). Catalysed by proton-translocating NAD(P)+ transhydrogenase subunit alpha: Mext_2760, Mext_2759; proton-translocating NAD(P)+ transhydrogenase subunit beta: Mext_2761.
Nicotinamide D-ribonucleotide => Nicotinate D-ribonucleotide. Nicotinamide D-ribonucleotide + H2O <=> Nicotinate D-ribonucleotide + Ammonia (R02322, EC 3.5.1.42). Catalysed by nicotinamide-nucleotide amidase: Mext_2816.
Nicotinamide D-ribonucleotide => Nicotinamide-beta-riboside. Nicotinamide D-ribonucleotide + H2O <=> Nicotinamide-beta-riboside + Orthophosphate (R02323, EC 3.1.3.5). Catalysed by 5'/3'-nucleotidase: Mext_4233; 5'-nucleotidase / UDP-sugar diphosphatase: Mext_1472.
Nicotinamide-beta-riboside <=> Nicotinamide. Nicotinamide-beta-riboside + Orthophosphate <=> Nicotinamide + alpha-D-Ribose 1-phosphate (R02294, EC 2.4.2.1). Catalysed by purine-nucleoside phosphorylase: Mext_2966.

Name of this pathway: Nicotinate and nicotinamide metabolism - Methylorubrum extorquens PA1
KEGG pathway mex00760
Class: Metabolism > Metabolism of cofactors and vitamins

[Modules complete in this genome]
NAD biosynthesis, aspartate => quinolinate => NAD (M00115)
